Nitrogen metabolism in Candidatus Stoquefichus sp. SB1
Subsystem of 1658109.0 (lanl/friendlyNets), a genome-scale metabolic model of Candidatus Stoquefichus sp. SB1. It holds 3 reactions and 3 genes.
The model file names no subsystems; reactions are grouped by the subsystem or pathway that their identifiers have in BiGG, VMH, KEGG or MetaCyc, so a group may be only a fragment of its pathway.

reaction | equation | compartment | EC | gene rule | PMID
rxn00102_c0: carbonate hydro-lyase (carbon-dioxide-forming) | H+ + H2CO3 ⇌ H2O + CO2 | cytosol | 4.2.1.1 | WP_232780410.1 or WP_232780409.1 or WP_050636420.1 | -
rxn05064_c0: carbamate hydro-lyase | Carbamate + 2 H+ → CO2 + NH3 | cytosol | 3.5.1.110, 4.2.1.104 | - | -
rxn03978_c0: ammonia:ferricytochrome-c oxidoreductase | 6 Cytochrome c2+ + 8 H+ + Nitrite → 6 Cytochrome c3+ + 2 H2O + NH3 | cytosol | 1.7.2.2 | - | -

Genes: WP_232780410.1, WP_232780409.1, WP_050636420.1